Pathway: Biosynthesis of amino acids - Helicobacter pylori PeCan4
KEGG pathway hpc01230
Organism: Helicobacter pylori PeCan4 (Prokaryotes > Bacteria > Campylobacterota > Helicobacter)
The steps and any description are KEGG's general ones. This genome's genes are matched to them by orthology.
Class: Pathway map

This map presents a modular architecture of the biosynthesis pathways of twenty amino acids, which may be viewed as consisting of the core part and its extensions. The core part is the KEGG module for conversion of three-carbon compounds from glyceraldehyde-3P to pyruvate, together with the pathways around serine and glycine. This KEGG module is the most conserved one in the KEGG MODULE database and is found in almost all the completely sequenced genomes. The extensions are the pathways containing the reaction modules RM001, RM033, RM032, and RM002 for biosynthesis of branched-chain amino acids (left) and basic amino acids (bottom), and the pathways for biosynthesis of histidine and aromatic amino acids (top right). It is interesting to note that the so-called essential amino acids that cannot be synthesized in human and other organisms generally appear in these extensions. Furthermore, the bottom extension of basic amino acids appears to be most divergent containing multiple pathways for lysine biosynthesis and multiple gene sets for arginine biosynthesis.

Shikimate pathway, phosphoenolpyruvate + erythrose-4P => chorismate (module M00022, complete in this genome)
1. Phosphoenolpyruvate + D-Erythrose 4-phosphate => 2-Dehydro-3-deoxy-D-arabino-heptonate 7-phosphate. Phosphoenolpyruvate + D-Erythrose 4-phosphate + H2O <=> 2-Dehydro-3-deoxy-D-arabino-heptonate 7-phosphate + Orthophosphate (R01826, EC 2.5.1.54). Catalysed by 3-deoxy-7-phosphoheptulonate synthase: HPPC_00675.
2. 2-Dehydro-3-deoxy-D-arabino-heptonate 7-phosphate => 3-Dehydroquinate. 2-Dehydro-3-deoxy-D-arabino-heptonate 7-phosphate <=> 3-Dehydroquinate + Orthophosphate (R03083, EC 4.2.3.4). Catalysed by 3-dehydroquinate synthase: aroB (HPPC_01435).
3. 3-Dehydroquinate => 3-Dehydroshikimate. 3-Dehydroquinate <=> 3-Dehydroshikimate + H2O (R03084, EC 4.2.1.10). Catalysed by 3-dehydroquinate dehydratase II: HPPC_02065.
4. 3-Dehydroshikimate => Shikimate. Shikimate + NADP+ <=> 3-Dehydroshikimate + NADPH + H+ (R02413, EC 1.1.1.25). Catalysed by shikimate dehydrogenase: aroE (HPPC_06135).
5. Shikimate => Shikimate 3-phosphate. ATP + Shikimate <=> ADP + Shikimate 3-phosphate (R02412, EC 2.7.1.71). Catalysed by shikimate kinase: aroK (HPPC_00800).
6. Shikimate 3-phosphate => 5-O-(1-Carboxyvinyl)-3-phosphoshikimate. Phosphoenolpyruvate + Shikimate 3-phosphate <=> Orthophosphate + 5-O-(1-Carboxyvinyl)-3-phosphoshikimate (R03460, EC 2.5.1.19). Catalysed by 3-phosphoshikimate 1-carboxyvinyltransferase: HPPC_05100.
7. 5-O-(1-Carboxyvinyl)-3-phosphoshikimate => Chorismate. 5-O-(1-Carboxyvinyl)-3-phosphoshikimate <=> Chorismate + Orthophosphate (R01714, EC 4.2.3.5). Catalysed by chorismate synthase: HPPC_03470.

Tryptophan biosynthesis, chorismate => tryptophan (module M00023, complete in this genome)
1. Chorismate => Anthranilate. Chorismate + Ammonia <=> Anthranilate + Pyruvate + H2O (R00985, EC 4.1.3.27). Catalysed by anthranilate synthase component I: HPPC_06305; anthranilate synthase component II: HPPC_06300. Alternatively: Chorismate + L-Glutamine <=> Anthranilate + Pyruvate + L-Glutamate (R00986, EC 4.1.3.27). Catalysed by anthranilate synthase component I: HPPC_06305; anthranilate synthase component II: HPPC_06300.
2. Anthranilate => N-(5-Phospho-D-ribosyl)anthranilate. N-(5-Phospho-D-ribosyl)anthranilate + Diphosphate <=> Anthranilate + 5-Phospho-alpha-D-ribose 1-diphosphate (R01073, EC 2.4.2.18). Catalysed by anthranilate phosphoribosyltransferase: trpD (HPPC_06295).
3. N-(5-Phospho-D-ribosyl)anthranilate <=> 1-(2-Carboxyphenylamino)-1-deoxy-D-ribulose 5-phosphate (R03509, EC 5.3.1.24). Catalysed by indole-3-glycerol phosphate synthase / phosphoribosylanthranilate isomerase: HPPC_06290.
4. 1-(2-Carboxyphenylamino)-1-deoxy-D-ribulose 5-phosphate => Indoleglycerol phosphate. 1-(2-Carboxyphenylamino)-1-deoxy-D-ribulose 5-phosphate <=> Indoleglycerol phosphate + CO2 + H2O (R03508, EC 4.1.1.48). Catalysed by indole-3-glycerol phosphate synthase: HPPC_01400; indole-3-glycerol phosphate synthase / phosphoribosylanthranilate isomerase: HPPC_06290.
5. Indoleglycerol phosphate => L-Tryptophan. L-Serine + Indoleglycerol phosphate <=> L-Tryptophan + D-Glyceraldehyde 3-phosphate + H2O (R02722, EC 4.2.1.20). Catalysed by tryptophan synthase alpha chain: trpA (HPPC_06280); tryptophan synthase beta chain: HPPC_06285.

Threonine biosynthesis, aspartate => homoserine => threonine (module M00018, complete in this genome)
1. L-Aspartate => 4-Phospho-L-aspartate. ATP + L-Aspartate <=> ADP + 4-Phospho-L-aspartate (R00480, EC 2.7.2.4). Catalysed by aspartate kinase: HPPC_06005.
2. 4-Phospho-L-aspartate => L-Aspartate 4-semialdehyde. L-Aspartate 4-semialdehyde + Orthophosphate + NADP+ <=> 4-Phospho-L-aspartate + NADPH + H+ (R02291, EC 1.2.1.11). Catalysed by aspartate-semialdehyde dehydrogenase: HPPC_05810.
3. L-Aspartate 4-semialdehyde => L-Homoserine. L-Homoserine + NAD+ <=> L-Aspartate 4-semialdehyde + NADH + H+ (R01773, EC 1.1.1.3). Catalysed by homoserine dehydrogenase: HPPC_04160. Alternatively: L-Homoserine + NADP+ <=> L-Aspartate 4-semialdehyde + NADPH + H+ (R01775, EC 1.1.1.3). Catalysed by homoserine dehydrogenase: HPPC_04160.
4. L-Homoserine => O-Phospho-L-homoserine. ATP + L-Homoserine <=> ADP + O-Phospho-L-homoserine (R01771, EC 2.7.1.39). Catalysed by homoserine kinase: HPPC_02000.
5. O-Phospho-L-homoserine => L-Threonine. O-Phospho-L-homoserine + H2O <=> L-Threonine + Orthophosphate (R01466, EC 4.2.3.1). Catalysed by threonine synthase: HPPC_00500.

Pentose phosphate pathway, non-oxidative phase, fructose-6P => ribose-5P (module M00007, complete in this genome)
1. D-Fructose 6-phosphate + D-Glyceraldehyde 3-phosphate <=> D-Erythrose 4-phosphate + D-Xylulose 5-phosphate (R01067, EC 2.2.1.1). Catalysed by transketolase: HPPC_01820.
2. D-Erythrose 4-phosphate + D-Fructose 6-phosphate <=> Sedoheptulose 7-phosphate + D-Glyceraldehyde 3-phosphate. Sedoheptulose 7-phosphate + D-Glyceraldehyde 3-phosphate <=> D-Erythrose 4-phosphate + D-Fructose 6-phosphate (R08575, EC 2.2.1.2). Catalysed by transaldolase: HPPC_07335.
3. Sedoheptulose 7-phosphate + D-Glyceraldehyde 3-phosphate <=> D-Ribose 5-phosphate + D-Xylulose 5-phosphate (R01641, EC 2.2.1.1). Catalysed by transketolase: HPPC_01820.
4. D-Xylulose 5-phosphate <=> D-Ribulose 5-phosphate. D-Ribulose 5-phosphate <=> D-Xylulose 5-phosphate (R01529, EC 5.1.3.1). Catalysed by ribulose-phosphate 3-epimerase: HPPC_07610.
5. D-Ribulose 5-phosphate <=> D-Ribose 5-phosphate. D-Ribose 5-phosphate <=> D-Ribulose 5-phosphate (R01056, EC 5.3.1.6). Catalysed by ribose 5-phosphate isomerase B: HPPC_02845.

Citrate cycle, first carbon oxidation, oxaloacetate => 2-oxoglutarate (module M00010, complete in this genome)
1. Oxaloacetate + Acetyl-CoA => Citrate. Citrate + CoA <=> Acetyl-CoA + H2O + Oxaloacetate (R00351, EC 2.3.3.1). Catalysed by citrate synthase: gltA (HPPC_00120).
2. Citrate => Isocitrate. Citrate <=> cis-Aconitate + H2O (R01325, EC 4.2.1.3). Catalysed by aconitate hydratase 2 / 2-methylisocitrate dehydratase: HPPC_03940. Then: Isocitrate <=> cis-Aconitate + H2O (R01900, EC 4.2.1.3). Catalysed by aconitate hydratase 2 / 2-methylisocitrate dehydratase: HPPC_03940. Alternatively: Citrate <=> Isocitrate (R01324, EC 4.2.1.3). Catalysed by aconitate hydratase 2 / 2-methylisocitrate dehydratase: HPPC_03940.
3. Isocitrate => 2-Oxoglutarate. Isocitrate + NADP+ <=> Oxalosuccinate + NADPH + H+ (R01899, EC 1.1.1.42). Catalysed by isocitrate dehydrogenase: HPPC_00125. Then: Oxalosuccinate <=> 2-Oxoglutarate + CO2 (R00268, EC 1.1.1.42). Catalysed by isocitrate dehydrogenase: HPPC_00125. Alternatively: Isocitrate + NADP+ <=> 2-Oxoglutarate + CO2 + NADPH + H+ (R00267, EC 1.1.1.42). Catalysed by isocitrate dehydrogenase: HPPC_00125.

Cysteine biosynthesis, serine => cysteine (module M00021, complete in this genome)
1. L-Serine => O-Acetyl-L-serine. L-Serine + Acetyl-CoA <=> O-Acetyl-L-serine + CoA (R00586, EC 2.3.1.30). Catalysed by serine O-acetyltransferase: HPPC_05920.
2. O-Acetyl-L-serine + Hydrogen sulfide => L-Cysteine. O-Acetyl-L-serine + Hydrogen sulfide <=> L-Cysteine + Acetate (R00897, EC 2.5.1.47). Catalysed by cysteine synthase: HPPC_00545.

Lysine biosynthesis, succinyl-DAP pathway, aspartate => lysine (module M00016, partly present)
1. L-Aspartate => 4-Phospho-L-aspartate. Reaction R00480 (HPPC_06005), as in step 1 of module M00018.
2. 4-Phospho-L-aspartate => L-Aspartate 4-semialdehyde. Reaction R02291 (HPPC_05810), as in step 2 of module M00018.
3. L-Aspartate 4-semialdehyde => (2S,4S)-4-Hydroxy-2,3,4,5-tetrahydrodipicolinate. L-Aspartate 4-semialdehyde + Pyruvate <=> (2S,4S)-4-Hydroxy-2,3,4,5-tetrahydrodipicolinate + H2O (R10147, EC 4.3.3.7). Catalysed by 4-hydroxy-tetrahydrodipicolinate synthase: HPPC_02190.
4. (2S,4S)-4-Hydroxy-2,3,4,5-tetrahydrodipicolinate => 2,3,4,5-Tetrahydrodipicolinate. 2,3,4,5-Tetrahydrodipicolinate + NAD+ + H2O <=> (2S,4S)-4-Hydroxy-2,3,4,5-tetrahydrodipicolinate + NADH + H+ (R04198, EC 1.17.1.8). Catalysed by 4-hydroxy-tetrahydrodipicolinate reductase: HPPC_02500. Alternatively: 2,3,4,5-Tetrahydrodipicolinate + NADP+ + H2O <=> (2S,4S)-4-Hydroxy-2,3,4,5-tetrahydrodipicolinate + NADPH + H+ (R04199, EC 1.17.1.8). Catalysed by 4-hydroxy-tetrahydrodipicolinate reductase: HPPC_02500.
5. 2,3,4,5-Tetrahydrodipicolinate => N-Succinyl-2-L-amino-6-oxoheptanedioate. Succinyl-CoA + 2,3,4,5-Tetrahydrodipicolinate + H2O <=> CoA + N-Succinyl-2-L-amino-6-oxoheptanedioate (R04365, EC 2.3.1.117). Catalysed by 2,3,4,5-tetrahydropyridine-2,6-dicarboxylate N-succinyltransferase: HPPC_03160.
6. N-Succinyl-2-L-amino-6-oxoheptanedioate => N-Succinyl-LL-2,6-diaminoheptanedioate. Reaction R04475. No gene is listed for this step.
7. N-Succinyl-LL-2,6-diaminoheptanedioate => LL-2,6-Diaminoheptanedioate. N-Succinyl-LL-2,6-diaminoheptanedioate + H2O <=> Succinate + LL-2,6-Diaminoheptanedioate (R02734, EC 3.5.1.18). Catalysed by succinyl-diaminopimelate desuccinylase: HPPC_01060.
8. LL-2,6-Diaminoheptanedioate <=> meso-2,6-Diaminoheptanedioate (R02735, EC 5.1.1.7). Catalysed by diaminopimelate epimerase: dapF (HPPC_02805).
9. meso-2,6-Diaminoheptanedioate => L-Lysine. meso-2,6-Diaminoheptanedioate <=> L-Lysine + CO2 (R00451, EC 4.1.1.20). Catalysed by diaminopimelate decarboxylase: HPPC_01470.

Valine/isoleucine biosynthesis, pyruvate => valine / 2-oxobutanoate => isoleucine (module M00019, partly present)
1. Pyruvate => (S)-2-Acetolactate. Reaction R00226. No gene is listed for this step.
2. (S)-2-Acetolactate <=> 3-Hydroxy-3-methyl-2-oxobutanoic acid (R05071, EC 1.1.1.86). Catalysed by ketol-acid reductoisomerase: HPPC_01675.
3. 3-Hydroxy-3-methyl-2-oxobutanoic acid => (R)-2,3-Dihydroxy-3-methylbutanoate. (R)-2,3-Dihydroxy-3-methylbutanoate + NADP+ <=> 3-Hydroxy-3-methyl-2-oxobutanoic acid + NADPH + H+ (R04440, EC 1.1.1.86). Catalysed by ketol-acid reductoisomerase: HPPC_01675.
Alternative to steps 2-3: (S)-2-Acetolactate => (R)-2,3-Dihydroxy-3-methylbutanoate. (R)-2,3-Dihydroxy-3-methylbutanoate + NADP+ <=> (S)-2-Acetolactate + NADPH + H+ (R04439, EC 1.1.1.86). Catalysed by ketol-acid reductoisomerase: HPPC_01675.
4. (R)-2,3-Dihydroxy-3-methylbutanoate => 3-Methyl-2-oxobutanoic acid. Reaction R04441. No gene is listed for this step.
5. 3-Methyl-2-oxobutanoic acid <=> L-Valine. L-Valine + 2-Oxoglutarate <=> 3-Methyl-2-oxobutanoic acid + L-Glutamate (R01214, EC 2.6.1.42). Catalysed by branched-chain amino acid aminotransferase: HPPC_07185.
6. New starting compound: 2-Oxobutanoate => (S)-2-Aceto-2-hydroxybutanoate. Reaction R08648. No gene is listed for this step.
7. (S)-2-Aceto-2-hydroxybutanoate <=> (R)-3-Hydroxy-3-methyl-2-oxopentanoate (R05069, EC 1.1.1.86). Catalysed by ketol-acid reductoisomerase: HPPC_01675.
8. (R)-3-Hydroxy-3-methyl-2-oxopentanoate => (R)-2,3-Dihydroxy-3-methylpentanoate. (R)-2,3-Dihydroxy-3-methylpentanoate + NADP+ <=> (R)-3-Hydroxy-3-methyl-2-oxopentanoate + NADPH + H+ (R05068, EC 1.1.1.86). Catalysed by ketol-acid reductoisomerase: HPPC_01675.
9. (R)-2,3-Dihydroxy-3-methylpentanoate => (S)-3-Methyl-2-oxopentanoic acid. Reaction R05070. No gene is listed for this step.
10. (S)-3-Methyl-2-oxopentanoic acid <=> L-Isoleucine. L-Isoleucine + 2-Oxoglutarate <=> (S)-3-Methyl-2-oxopentanoic acid + L-Glutamate (R02199, EC 2.6.1.42). Catalysed by branched-chain amino acid aminotransferase: HPPC_07185.

Glycolysis, core module involving three-carbon compounds (module M00002, partly present)
1. Glycerone phosphate <=> D-Glyceraldehyde 3-phosphate. D-Glyceraldehyde 3-phosphate <=> Glycerone phosphate (R01015, EC 5.3.1.1). Catalysed by triosephosphate isomerase (TIM): tpiA (HPPC_00970).
2. D-Glyceraldehyde 3-phosphate <=> 3-Phospho-D-glyceroyl phosphate. D-Glyceraldehyde 3-phosphate + Orthophosphate + NAD+ <=> 3-Phospho-D-glyceroyl phosphate + NADH + H+ (R01061, EC 1.2.1.12). Catalysed by glyceraldehyde 3-phosphate dehydrogenase (phosphorylating): HPPC_04640, HPPC_06625.
3. 3-Phospho-D-glyceroyl phosphate <=> 3-Phospho-D-glycerate. ATP + 3-Phospho-D-glycerate <=> ADP + 3-Phospho-D-glyceroyl phosphate (R01512, EC 2.7.2.3). Catalysed by phosphoglycerate kinase: pgk (HPPC_06620).
4. 3-Phospho-D-glycerate <=> 2-Phospho-D-glycerate. 2-Phospho-D-glycerate <=> 3-Phospho-D-glycerate (R01518, EC 5.4.2.12). Catalysed by 2,3-bisphosphoglycerate-independent phosphoglycerate mutase: HPPC_04925.
5. 2-Phospho-D-glycerate <=> Phosphoenolpyruvate. 2-Phospho-D-glycerate <=> Phosphoenolpyruvate + H2O (R00658, EC 4.2.1.11). Catalysed by enolase 1/2/3: eno (HPPC_00785).
6. Phosphoenolpyruvate => Pyruvate. Reaction R00200. No gene is listed for this step.

Tyrosine biosynthesis, chorismate => HPP => tyrosine (module M00025, partly present)
1. Chorismate <=> Prephenate (R01715, EC 5.4.99.5). Catalysed by chorismate mutase: HPPC_01475.
2. Prephenate => 3-(4-Hydroxyphenyl)pyruvate. Prephenate + NAD+ <=> 3-(4-Hydroxyphenyl)pyruvate + CO2 + NADH + H+ (R01728, EC 1.3.1.12). Catalysed by prephenate dehydrogenase: HPPC_06810.
3. 3-(4-Hydroxyphenyl)pyruvate => L-Tyrosine. L-Tyrosine + 2-Oxoglutarate <=> 3-(4-Hydroxyphenyl)pyruvate + L-Glutamate (R00734, EC 2.6.1.1). Catalysed by aspartate aminotransferase: HPPC_03440.

Serine biosynthesis, glycerate-3P => serine (module M00020, partly present)
1. 3-Phospho-D-glycerate <=> 3-Phosphonooxypyruvate. 3-Phospho-D-glycerate + NAD+ <=> 3-Phosphonooxypyruvate + NADH + H+ (R01513, EC 1.1.1.95). Catalysed by D-3-phosphoglycerate dehydrogenase / 2-oxoglutarate reductase: HPPC_05120.
2. 3-Phosphonooxypyruvate <=> O-Phospho-L-serine. Reaction R04173. No gene is listed for this step.
3. O-Phospho-L-serine => L-Serine. O-Phospho-L-serine + H2O <=> L-Serine + Orthophosphate (R00582, EC 3.1.3.3). Catalysed by phosphoserine phosphatase: HPPC_03525.

Further reactions
L-Cystathionine => L-Homocysteine. L-Cystathionine + H2O <=> L-Homocysteine + Ammonia + Pyruvate (R01286, EC 4.4.1.13). Catalysed by cysteine-S-conjugate beta-lyase: HPPC_00540.
L-Methionine => S-Adenosyl-L-methionine. Orthophosphate + Diphosphate + S-Adenosyl-L-methionine <=> ATP + L-Methionine + H2O (R00177, EC 2.5.1.6). Catalysed by S-adenosylmethionine synthetase: HPPC_00985.
S-Ribosyl-L-homocysteine => L-Homocysteine. S-Ribosyl-L-homocysteine <=> (S)-4,5-Dihydroxypentane-2,3-dione + L-Homocysteine (R01291, EC 4.4.1.21). Catalysed by S-ribosylhomocysteine lyase: HPPC_00535.
L-Arginine => L-Ornithine + Urea. L-Arginine + H2O <=> L-Ornithine + Urea (R00551, EC 3.5.3.1). Catalysed by arginase: HPPC_07545.
D-Fructose 1,6-bisphosphate <=> D-Glyceraldehyde 3-phosphate. D-Fructose 1,6-bisphosphate <=> Glycerone phosphate + D-Glyceraldehyde 3-phosphate (R01068, EC 4.1.2.13). Catalysed by fructose-bisphosphate aldolase, class II: HPPC_00890.
(S)-1-Pyrroline-5-carboxylate => L-Proline. L-Proline + NADP+ <=> (S)-1-Pyrroline-5-carboxylate + NADPH + H+ (R01251, EC 1.5.1.2). Catalysed by pyrroline-5-carboxylate reductase: HPPC_05640.
Phenylpyruvate => L-Phenylalanine. L-Phenylalanine + 2-Oxoglutarate <=> Phenylpyruvate + L-Glutamate (R00694, EC 2.6.1.1). Catalysed by aspartate aminotransferase: HPPC_03440.
D-Ribose 5-phosphate => 5-Phospho-alpha-D-ribose 1-diphosphate. ATP + D-Ribose 5-phosphate <=> AMP + 5-Phospho-alpha-D-ribose 1-diphosphate (R01049, EC 2.7.6.1). Catalysed by ribose-phosphate pyrophosphokinase: HPPC_03760.
L-Aspartate <=> Oxaloacetate. L-Aspartate + 2-Oxoglutarate <=> Oxaloacetate + L-Glutamate (R00355, EC 2.6.1.1). Catalysed by aspartate aminotransferase: HPPC_03440.
L-Glutamate => L-Glutamine. ATP + L-Glutamate + Ammonia <=> ADP + Orthophosphate + L-Glutamine (R00253, EC 6.3.1.2). Catalysed by glutamine synthetase: HPPC_02515.
Glycine <=> L-Serine. 5,10-Methylenetetrahydrofolate + Glycine + H2O <=> Tetrahydrofolate + L-Serine (R00945, EC 2.1.2.1). Catalysed by glycine hydroxymethyltransferase: HPPC_00925.
L-Serine => Pyruvate. L-Serine <=> Pyruvate + Ammonia (R00220, EC 4.3.1.17). Catalysed by L-serine dehydratase: HPPC_00660.
(S)-1-Pyrroline-5-carboxylate => L-Proline. L-Proline + NAD+ <=> (S)-1-Pyrroline-5-carboxylate + NADH + H+ (R01248, EC 1.5.1.2). Catalysed by pyrroline-5-carboxylate reductase: HPPC_05640.
O-Phospho-L-serine => L-Cysteine. O-Phospho-L-serine + Hydrogen sulfide <=> L-Cysteine + Orthophosphate (R07274, EC 2.5.1.47). Catalysed by cysteine synthase: HPPC_00545.
L-Leucine <=> 4-Methyl-2-oxopentanoate. L-Leucine + 2-Oxoglutarate <=> 4-Methyl-2-oxopentanoate + L-Glutamate (R01090, EC 2.6.1.42). Catalysed by branched-chain amino acid aminotransferase: HPPC_07185.

Modules complete in this genome
Cysteine biosynthesis, serine => cysteine (M00021)
Shikimate pathway, phosphoenolpyruvate + erythrose-4P => chorismate (M00022)
Tryptophan biosynthesis, chorismate => tryptophan (M00023)
Citrate cycle, first carbon oxidation, oxaloacetate => 2-oxoglutarate (M00010)
PRPP biosynthesis, ribose-5P => PRPP (M00005)
Pentose phosphate pathway, non-oxidative phase, fructose-6P => ribose-5P (M00007)
Threonine biosynthesis, aspartate => homoserine => threonine (M00018)
